gapseq_com (YunliEricHsieh/IMIC): 2,4-dinitrotoluene degradation
Organism: an organism or community that the file does not name
3 reactions and 7 genes.
The model file names no subsystems; reactions are grouped by the subsystem or pathway that their identifiers have in BiGG, VMH, KEGG or MetaCyc, so a group may be only a fragment of its pathway.

1. 2-Methyl-3-oxopropanoate:NAD+ oxidoreductase (CoA-propanoylating)
   3-Oxo-2-methylpropanoate-c0 + CoA-c0 + NAD-c0 -> NADH-c0 + Propionyl-CoA-c0 + CO2-c0  (c 8)
   Genes: HLX50_06065

2. 3-Oxopropanoate:NAD+ oxidoreductase (decarboxylating, CoA-acetylating)
   3-Oxo-2-methylpropanoate-c0 + CoA-c0 + NAD-c0 + H2O-c0 -> H+-c0 + NADH-c0 + Propionyl-CoA-c0 + H2CO3-c0  (c 8)
   Genes: HLX50_05355 or HLX50_09775 or HLX50_10420 or HLX50_18945 or HLX50_19225

3. (S)-Methylmalonate semialdehyde:NAD+ oxidoreductase (CoA-propanoylating)
   (S)-Methylmalonate semialdehyde-c0 + CoA-c0 + NAD-c0 -> NADH-c0 + Propionyl-CoA-c0 + CO2-c0  (c 8)
   Genes: HLX50_12235

Genes: HLX50_06065, HLX50_05355, HLX50_09775, HLX50_10420, HLX50_18945, HLX50_19225, HLX50_12235